Cardiolipin Biosynthesis CL(a-13:0/i-13:0/i-22:0/18:2(9Z,11Z))[rac] (PW588589)

Organism: Bos taurus
Category: Metabolic
Propagated by homology from PW387583

Reactions among these elements
1. Dihydroxyacetone phosphate + NADH => Glycerol 3-phosphate + NAD; catalyst: Glycerol-3-phosphate dehydrogenase [NAD(+)], cytoplasmic (GPD1)
2. Anteisotridecanoyl-CoA + Glycerol 3-phosphate => Coenzyme A + LysoPA(a-13:0/0:0); catalyst: Glycerol-3-phosphate acyltransferase
3. LysoPA(a-13:0/0:0) + Isotridecanoyl-CoA => PA(a-13:0/i-13:0) + Coenzyme A; catalyst: 1-Acyl-sn-glycerol-3-phosphate acyltransferase epsilon
4. Cytidine triphosphate + PA(a-13:0/i-13:0) => Pyrophosphate + CDP-DG(a-13:0/i-13:0); catalyst: Phosphatidate cytidylyltransferase 2
5. CDP-DG(a-13:0/i-13:0) + Glycerol 3-phosphate => PGP(a-13:0/i-13:0) + Cytidine monophosphate; catalyst: CDP-diacylglycerol--glycerol-3-phosphate 3-phosphatidyltransferase, mitochondrial

Proteins
Glycerol-3-phosphate dehydrogenase [NAD(+)], cytoplasmic (GPD1, Q5EA88); Glycerol-3-phosphate dehydrogenase [NAD(+)], cytoplasmic (GPD1, Q2HJE6); Phosphatidate cytidylyltransferase 2 (CDS2, A0JNC1); CDP-diacylglycerol--glycerol-3-phosphate 3-phosphatidyltransferase, mitochondrial (PGS1, Q2KJ28); Glycerol-3-phosphate acyltransferase; 1-Acyl-sn-glycerol-3-phosphate acyltransferase epsilon; Phosphatidylglycerophosphatase and protein-tyrosine phosphatase 1; Cardiolipin synthase

Genes in the diagram
GPAM, AGPAT4, PTPMT1, CRLS1

Metabolites
Anteisotridecanoyl-CoA; CDP-DG(a-13:0/i-13:0); CDP-DG(i-22:0/18:2(9Z,11Z)); Coenzyme A; Cytidine monophosphate; Cytidine triphosphate; Dihydroxyacetone phosphate; Glycerol 3-phosphate; Hydrogen Ion; Isotridecanoyl-CoA; LysoPA(a-13:0/0:0); NAD; NADH; PA(a-13:0/i-13:0); PG(16:0/16:0); PGP(a-13:0/i-13:0); Phosphate; Pyrophosphate; Water

Summary
Cardiolipin (CL) is an important component of the inner mitochondrial membrane where it constitutes about 20% of the total lipid composition. It is essential for the optimal function of numerous enzymes that are involved in mitochondrial energy metabolism (Wikipedia). Cardiolipin biosynthesis occurs mainly in the mitochondria, but there also exists an alternative synthesis route for CDP-diacylglycerol that takes place in the endoplasmic reticulum. This second route may supplement this pathway. All membrane-localized enzymes are coloured dark green in the image. First, dihydroxyacetone phosphate (or glycerone phosphate) from glycolysis is used by the cytosolic enzyme glycerol-3-phosphate dehydrogenase [NAD(+)] to synthesize sn-glycerol 3-phosphate. Second, the mitochondrial outer membrane enzyme glycerol-3-phosphate acyltransferase esterifies an acyl-group to the sn-1 position of sn-glycerol 3-phosphate to form 1-acyl-sn-glycerol 3-phosphate (lysophosphatidic acid or LPA). Third, the enzyme 1-acyl-sn-glycerol-3-phosphate acyltransferase converts LPA into phosphatidic acid (PA or 1,2-diacyl-sn-glycerol 3-phosphate) by esterifying an acyl-group to the sn-2 position of the glycerol backbone. PA is then transferred to the inner mitochondrial membrane to continue cardiolipin synthesis. Fourth, magnesium-dependent phosphatidate cytidylyltransferase catalyzes the conversion of PA into CDP-diacylglycerol. Fifth, CDP-diacylglycerol--glycerol-3-phosphate 3-phosphatidyltransferase synthesizes phosphatidylglycerophosphate (PGP). Sixth, phosphatidylglycerophosphatase and protein-tyrosine phosphatase dephosphorylates PGP to form phosphatidylglycerol (PG). Last, cardiolipin synthase catalyzes the synthesis of cardiolipin by transferring a phosphatidyl group from a second CDP-diacylglycerol to PG. It requires a divalent metal cation cofactor.